1408452.3 (emmamglass/ProbioticsAndWomensHealth): Sulfur metabolism
Organism: Mycobacterium genavense ATCC 51234
10 reactions and 29 genes.
The model file names no subsystems; reactions are grouped by the subsystem or pathway that their identifiers have in BiGG, VMH, KEGG or MetaCyc, so a group may be only a fragment of its pathway.
Gene identifiers with a prefix, such as tvu:AB849_000085, appear to be sequence matches in KEGG and can belong to other species.

reaction | equation | compartment | EC | gene rule | PMID
alkanesulfonate, reduced-FMN:oxygen oxidoreductase | Alkanesulfonate + O2 + FMNH2 <=> FMN + Sulfite + RCHO + H2O | cytosol | 1.14.14.5 | tvu:AB849_000085 or pnp:IJ22_00430 or phs:C2L64_38845 or ava:Ava_0106 or mvq:MYVA_3318 or ret:RHE_PB00125 or rle:pRL90242 or cwo:Cwoe_2678 or bra:BRADO4512 or mfj:MFLOJ_27320 or ret:RHE_PB00119 or pam:PANA_1376 or ntp:CRH09_01995 or toq:HCG51_03675 | -
thiosulfate:cyanide sulfurtranserase | HCN + H2S2O3 <=> Thiocyanate + H+ + Sulfite | cytosol | 2.8.1.1 | mfj:MFLOJ_22340 or mfj:MFLOJ_42530 or gob:Gobs_1776 or bri:FDF13_08965 or rop:ROP_30000 | -
Sulfite oxidase | H2O + O2 + Sulfite => H2O2 + Sulfate + H+ | cytosol | 1.8.3.1 | kuy:FY550_00515 | -
Phosphoadenylyl-Sulfate Reductase (Thioredoxin) | 3-phosphoadenylylsulfate + trdrd <=> Adenosine 3-5-bisphosphate + H+ + Sulfite + trdox | cytosol | 1.8.4.8 | mfj:MFLOJ_53150 | -
Sulfite Reductase (Ferredoxin) | 6 H+ + Sulfite + 6 Reducedferredoxin <=> 3 H2O + H2S + 6 Oxidizedferredoxin | cytosol | 1.8.7.1 | mfj:MFLOJ_53160 | -
hydrogen-sulfide:flavocytochrome c oxidoreductase | 2 Cytochrome c3+ + H2S <=> H+ + S + 2 Cytochrome c2+ | cytosol | 1.8.2.3 | mfla:GO485_14555 | -
3'-Phospho-5'-Adenylyl Sulfate 3'-Phosphohydrolase | 3-phosphoadenylylsulfate + H2O => Phosphate + APS | cytosol | 3.1.3.7 | mfj:MFLOJ_02070 or rhw:BFN03_11390 or mfj:MFLOJ_15550 or mfj:MFLOJ_58330 | -
Amp,Sulfite:Acceptor Oxidoreductase (Adenosine-5'-Phosphosulfate-Forming) | APS + FADH2 => FAD + AMP + H+ + Sulfite | cytosol | 1.8.99.2 | hals:D7D81_17750 | -
thiosulfate:6-decylubiquinone oxidoreductase | Decylubiquinone + 2 H2S2O3 <=> Decylubiquinol + Tetrathionate | cytosol | 1.8.5.2 | plak:A1s21155_01840 | -
L-Homocysteine Hydrogen-Sulfide-Lyase (Deaminating; 2-Oxobutanoate-Forming) | H2O + Homocysteine => NH3 + H+ + 2-Oxobutyrate + H2S | cytosol | 4.4.1.2 | - | -